# Cardiolipin Biosynthesis CL(16:1(9Z)/18:1(9Z)/18:1(11Z)/22:5(7Z,10Z,13Z,16Z,19Z)) (SMP0027700, PW028577)

Organism: Homo sapiens
Category: Metabolic

## Summary
Cardiolipin (CL) is an important component of the inner mitochondrial membrane where it constitutes about 20% of the total lipid composition. It is essential for the optimal function of numerous enzymes that are involved in mitochondrial energy metabolism. (Wikipedia) Cardiolipin biosynthesis occurs mainly in the mitochondria, but there also exists an alternative synthesis route for CDP-diacylglycerol that takes place in the endoplasmic reticulum. This second route may supplement this pathway. All membrane-localized enzymes are coloured dark green in the image. First, dihydroxyacetone phosphate (or glycerone phosphate) from glycolysis is used by the cytosolic enzyme glycerol-3-phosphate dehydrogenase [NAD(+)] to synthesize sn-glycerol 3-phosphate. Second, the mitochondrial outer membrane enzyme glycerol-3-phosphate acyltransferase esterifies an acyl-group to the sn-1 position of sn-glycerol 3-phosphate to form 1-acyl-sn-glycerol 3-phosphate (lysophosphatidic acid or LPA). Third, the enzyme 1-acyl-sn-glycerol-3-phosphate acyltransferase converts LPA into phosphatidic acid (PA or 1,2-diacyl-sn-glycerol 3-phosphate) by esterifying an acyl-group to the sn-2 position of the glycerol backbone. PA is then transferred to the inner mitochondrial membrane to continue cardiolipin synthesis. Fourth, magnesium-dependent phosphatidate cytidylyltransferase catalyzes the conversion of PA into CDP-diacylglycerol. Fifth, CDP-diacylglycerol--glycerol-3-phosphate 3-phosphatidyltransferase synthesizes phosphatidylglycerophosphate (PGP). Sixth, phosphatidylglycerophosphatase and protein-tyrosine phosphatase dephosphorylates PGP to form phosphatidylglycerol (PG). Last, cardiolipin synthase catalyzes the synthesis of cardiolipin by transferring a phosphatidyl group from a second CDP-diacylglycerol to PG. It requires a divalent metal cation cofactor.

## Proteins
Phosphatidate cytidylyltransferase 2 (CDS2, O95674); Cardiolipin synthase (CRLS1, Q9UJA2); CDP-diacylglycerol--glycerol-3-phosphate 3-phosphatidyltransferase, mitochondrial (PGS1, Q32NB8); Glycerol-3-phosphate acyltransferase 1, mitochondrial (GPAM, Q9HCL2); Glycerol-3-phosphate dehydrogenase [NAD(+)], cytoplasmic (GPD1, P21695); Phosphatidylglycerophosphatase and protein-tyrosine phosphatase 1 (PTPMT1, Q8WUK0); 1-acyl-sn-glycerol-3-phosphate acyltransferase epsilon (AGPAT5, Q9NUQ2)

## Metabolites
CDP-DG(16:1(9Z)/18:1(9Z)); CDP-DG(18:1(11Z)/22:5(7Z,10Z,13Z,16Z,19Z)); CL(16:1(9Z)/18:1(9Z)/18:1(11Z)/22:5(7Z,10Z,13Z,16Z,19Z)); Coenzyme A; Cytidine monophosphate; Cytidine triphosphate; Dihydroxyacetone phosphate; Glycerol 3-phosphate; Hydrogen Ion; LPA(16:1(9Z)/0:0); NAD; NADH; Oleoyl-CoA; PA(16:1(9Z)/18:1(9Z)); PG(16:1(9Z)/18:1(9Z)); PGP(16:1(9Z)/18:1(9Z)); Palmitoleyl-CoA; Phosphate; Pyrophosphate; Water

## Steps
1. NADH + Dihydroxyacetone phosphate + Hydrogen Ion => NAD + Glycerol 3-phosphate; catalyst: Glycerol-3-phosphate dehydrogenase [NAD(+)], cytoplasmic (GPD1)
2. Palmitoleyl-CoA + Glycerol 3-phosphate => Coenzyme A + LPA(16:1(9Z)/0:0); catalyst: Glycerol-3-phosphate acyltransferase 1, mitochondrial (GPAM)
3. LPA(16:1(9Z)/0:0) + Oleoyl-CoA => PA(16:1(9Z)/18:1(9Z)) + Coenzyme A; catalyst: 1-acyl-sn-glycerol-3-phosphate acyltransferase epsilon (AGPAT5)
4. PA(16:1(9Z)/18:1(9Z)) + Cytidine triphosphate => Pyrophosphate + CDP-DG(16:1(9Z)/18:1(9Z)); catalyst: Phosphatidate cytidylyltransferase 2 (CDS2); EC 2.7.7.41
5. Glycerol 3-phosphate + CDP-DG(16:1(9Z)/18:1(9Z)) => Cytidine monophosphate + PGP(16:1(9Z)/18:1(9Z)); catalyst: CDP-diacylglycerol--glycerol-3-phosphate 3-phosphatidyltransferase, mitochondrial (PGS1); EC 2.7.8.5
6. Water + PGP(16:1(9Z)/18:1(9Z)) => PG(16:1(9Z)/18:1(9Z)) + Phosphate; catalyst: Phosphatidylglycerophosphatase and protein-tyrosine phosphatase 1 (PTPMT1)
7. PG(16:1(9Z)/18:1(9Z)) + CDP-DG(18:1(11Z)/22:5(7Z,10Z,13Z,16Z,19Z)) => Cytidine monophosphate + CL(16:1(9Z)/18:1(9Z)/18:1(11Z)/22:5(7Z,10Z,13Z,16Z,19Z)); catalyst: Cardiolipin synthase (CRLS1)

## Linked pathways
Glycolysis via Dihydroxyacetone phosphate

## References
PMID 16678169, PMID 21173190, PMID 22409430, PMID 18238778, PMID 16460752, PMID 24549054, PMID 7772607, PMID 14702039, PMID 17974005